BR_RA_Cellulose (itsamit/BovineGut): alpha-Linolenic acid metabolism
Organism: an organism or community that the file does not name
3 reactions and 1 gene.
The model file names no subsystems; reactions are grouped by the subsystem or pathway that their identifiers have in BiGG, VMH, KEGG or MetaCyc, so a group may be only a fragment of its pathway.

1. rxn07680, EC 1.1.1.211, 1.1.1.35
   3-Hydroxy-OPC8-CoA + NAD ⇌ 3-Oxo-OPC8-CoA + NADH + H+  (c0ra)
   Genes: fig|6666666.1104744.peg.2092

2. rxn07688, EC 1.1.1.211, 1.1.1.35
   3-Hydroxy-OPC4-CoA + NAD ⇌ 3-Oxo-OPC4-CoA + NADH + H+  (c0ra)
   Genes: fig|6666666.1104744.peg.2092

3. rxn07684, EC 1.1.1.211, 1.1.1.35
   3-Hydroxy-OPC6-CoA + NAD ⇌ 3-Oxo-OPC6-CoA + NADH + H+  (c0ra)
   Genes: fig|6666666.1104744.peg.2092